Phosphatidylcholine Biosynthesis PC(18:0/20:4(5Z,8Z,11Z,14Z)) (SMP0014378, PW015249)

Organism: Homo sapiens
Category: Metabolite Pathway / Metabolic

Description
Phosphatidylcholines (PC) are a class of phospholipids that incorporate a phosphocholine headgroup into a diacylglycerol backbone. They are the most abundant phospholipid in eukaryotic cell membranes and has both structural and signalling roles. In eukaryotes, there exist two phosphatidylcholine biosynthesis pathways: the Kennedy pathway and the methylation pathway. The Kennedy pathway begins with the direct phosphorylation of free choline into phosphocholine followed by conversion into CDP-choline and subsequently phosphatidylcholine. It is the major synthesis route in animals. The methylation pathway involves the 3 successive methylations of phosphatidylethanolamine to form phosphatidylcholine. The first reaction of the Kennedy pathway involves the cytosol-localized enzyme choline/ethanolamine kinase catalyzing the conversion of choline into phosphocholine. Second, choline-phosphate cytidylyltransferase, localized to the endoplasmic reticulum membrane, catalyzes the conversion of phosphocholine to CDP-choline. Last, choline/ethanolaminephosphotransferase catalyzes phosphatidylcholine biosynthesis from CDP-choline. It requires either magnesium or manganese ions as cofactors. A parallel Kennedy pathway forms phosphatidylethanolamine from ethanolamine - the only difference being a different enzyme, ethanolamine-phosphate cytidylyltransferase, catalyzing the second step. Phosphatidylethanolamine is also synthesized from phosphatidylserine in the mitochondrial membrane by phosphatidylserine decarboxylase. Phosphatidylethanolamine funnels into the methylation pathway in which phosphatidylethanolamine N-methyltransferase (PEMT) then catalyzes three sequential N-methylation steps to convert phosphatidylethanolamine to phosphatidylcholine. PEMT uses S-adenosyl-L-methionine as a methyl donor.

Proteins
Phosphatidylethanolamine N-methyltransferase (PEMT, Q9UBM1); Phosphatidylserine decarboxylase proenzyme (PISD, Q9UG56); Ethanolamine-phosphate cytidylyltransferase (PCYT2, Q99447); Choline/ethanolaminephosphotransferase 1 (CEPT1, Q9Y6K0); Choline kinase alpha (CHKA, P35790); Choline-phosphate cytidylyltransferase A (PCYT1A, P49585)

Metabolites
Adenosine diphosphate; Adenosine triphosphate; CDP-Choline; CDP-Ethanolamine; Carbon dioxide; Choline; Cytidine monophosphate; Cytidine triphosphate; DG(18:0/20:4(5Z,8Z,11Z,14Z)/0:0); Ethanolamine; Hydrogen Ion; O-Phosphoethanolamine; PC(18:0/20:4(5Z,8Z,11Z,14Z)); PE(18:0/20:4(5Z,8Z,11Z,14Z)); PE-NMe(18:0/20:4(5Z,8Z,11Z,14Z)); PE-NMe2(18:0/20:4(5Z,8Z,11Z,14Z)); PS(18:0/20:4(5Z,8Z,11Z,14Z)); Phosphorylcholine; Pyrophosphate; S-Adenosylhomocysteine; S-Adenosylmethionine

Reactions and transport
1. PS(18:0/20:4(5Z,8Z,11Z,14Z)) => Carbon dioxide + PE(18:0/20:4(5Z,8Z,11Z,14Z)); enzyme: Phosphatidylserine decarboxylase proenzyme (PISD)
2. PE(18:0/20:4(5Z,8Z,11Z,14Z)) + S-Adenosylmethionine => S-Adenosylhomocysteine + PE-NMe(18:0/20:4(5Z,8Z,11Z,14Z)); enzyme: Phosphatidylethanolamine N-methyltransferase (PEMT)
3. PE-NMe(18:0/20:4(5Z,8Z,11Z,14Z)) + S-Adenosylmethionine => S-Adenosylhomocysteine + PE-NMe2(18:0/20:4(5Z,8Z,11Z,14Z)); enzyme: Phosphatidylethanolamine N-methyltransferase (PEMT); EC 2.1.1.71
4. PE-NMe2(18:0/20:4(5Z,8Z,11Z,14Z)) + S-Adenosylmethionine => S-Adenosylhomocysteine + PC(18:0/20:4(5Z,8Z,11Z,14Z)); enzyme: Phosphatidylethanolamine N-methyltransferase (PEMT); EC 2.1.1.71
5. Ethanolamine + Adenosine triphosphate => Adenosine diphosphate + Hydrogen Ion + O-Phosphoethanolamine; enzyme: Choline kinase alpha (CHKA); EC 2.7.1.82
6. Cytidine triphosphate + O-Phosphoethanolamine => CDP-Ethanolamine + Pyrophosphate; enzyme: Ethanolamine-phosphate cytidylyltransferase (PCYT2); EC 2.7.7.14
7. CDP-Ethanolamine + DG(18:0/20:4(5Z,8Z,11Z,14Z)/0:0) => Cytidine monophosphate + PE(18:0/20:4(5Z,8Z,11Z,14Z)); enzyme: Choline/ethanolaminephosphotransferase 1 (CEPT1)
8. Choline + Adenosine triphosphate => Adenosine diphosphate + Phosphorylcholine; enzyme: Choline kinase alpha (CHKA)
9. Cytidine triphosphate + Phosphorylcholine => CDP-Choline + Pyrophosphate; enzyme: Choline-phosphate cytidylyltransferase A (PCYT1A); EC 2.7.7.15
10. DG(18:0/20:4(5Z,8Z,11Z,14Z)/0:0) + CDP-Choline => Cytidine monophosphate + Hydrogen Ion + PC(18:0/20:4(5Z,8Z,11Z,14Z)); enzyme: Choline/ethanolaminephosphotransferase 1 (CEPT1)

References
PMID 19915674, PMID 22791820, PMID 10893425, PMID 24387990, PMID 24387991, PMID 7918629, PMID 9083101, PMID 14702039